Lactobacillus reuteri strain MM34-4A (Tjmoutinho/Lactobacillus): Polycyclic aromatic hydrocarbon degradation
Organism: Limosilactobacillus reuteri
3 reactions and 2 genes.
The model file names no subsystems; reactions are grouped by the subsystem or pathway that their identifiers have in BiGG, VMH, KEGG or MetaCyc, so a group may be only a fragment of its pathway.

1. rxn03921 (rxn03921_c), EC 1.2.1.-
   H2O + NAD + 1-Hydroxy-2-naphthaldehyde <=> NADH + 2 H+ + 1-Hydroxy-2-naphthoate  (cytosol)
   Genes: 1598_._290_._peg_._259

2. rxn07609 (rxn07609_c), EC 3.7.1.-
   H2O + 2-Hydroxy-6-oxo-6-(2-carboxyphenyl)-hexa-2,4-dienoate <=> H+ + Oxopent-4-enoate + Phthalate  (cytosol)
   Genes: 1598_._290_._peg_._22

3. 2-formylbenzoate:NAD+ oxidoreductase (rxn03915_c), EC 1.2.1.78
   H2O + NAD + o-Formylbenzoic acid <=> NADH + 2 H+ + Phthalate  (cytosol)
   Genes: 1598_._290_._peg_._259